Thiamine metabolism in Helicobacter pylori BM013A
Subsystem of AGORA2 Helicobacter pylori BM013A, a genome-scale metabolic model of Helicobacter pylori BM013A, version 2.01. It holds 6 reactions and 8 genes.
Reactions are grouped by the subsystem they have in other AGORA2 strains.

reaction | equation | compartment | EC | gene rule | PMID
HETZK: hydroxyethylthiazole kinase | 4-Methyl-5-(2-hydroxyethyl)-thiazole + ATP => 4-Methyl-5-(2-phosphoethyl)-thiazole + ADP + H+ | cytoplasm | 2.7.1.50 | Helicobacter_pylori_BM013A__.RAST.CDS.796 | -
TMPPP: thiamine-phosphate diphosphorylase | 2-Methyl-4-amino-5-hydroxymethylpyrimidine diphosphate + 4-Methyl-5-(2-phosphoethyl)-thiazole + H+ => Diphosphate + Thiamin monophosphate | cytoplasm | 2.5.1.3 | Helicobacter_pylori_BM013A__.RAST.CDS.794 | -
HMPK1: hydroxymethylpyrimidine kinase (ATP) | 4-Amino-5-hydroxymethyl-2-methylpyrimidine + ATP => 4-Amino-2-methyl-5-phosphomethylpyrimidine + ADP + H+ | cytoplasm | 2.7.1.49 | Helicobacter_pylori_BM013A__.RAST.CDS.795 | -
PMPK: phosphomethylpyrimidine kinase | 4-Amino-2-methyl-5-phosphomethylpyrimidine + ATP => 2-Methyl-4-amino-5-hydroxymethylpyrimidine diphosphate + ADP | cytoplasm | 2.7.4.7 | Helicobacter_pylori_BM013A__.RAST.CDS.795 | -
THZPSN: thiazole phosphate synthesis | ATP + L-cysteine + 1-deoxy-D-xylulose 5-phosphate + L-tyrosine => 4-Hydroxy-benzyl alcohol + 4-Methyl-5-(2-phosphoethyl)-thiazole + L-alanine + AMP + CO2 + H2O + H+ + Diphosphate | cytoplasm | - | (Helicobacter_pylori_BM013A__.RAST.CDS.977 or Helicobacter_pylori_BM013A__.RAST.CDS.221) and unknown genes and Helicobacter_pylori_BM013A__.RAST.CDS.762 | -
TMDPK: Thiamin Pyrophosphokinase (Ec 2.7.6.2) | ATP + Thiamin => AMP + H+ + Thiamine diphosphate | cytoplasm | 2.7.6.2 | Helicobacter_pylori_BM013A__.RAST.CDS.1221 or Helicobacter_pylori_BM013A__.RAST.CDS.1236 | -

Genes: Helicobacter_pylori_BM013A__.RAST.CDS.796, Helicobacter_pylori_BM013A__.RAST.CDS.795, Helicobacter_pylori_BM013A__.RAST.CDS.977, Helicobacter_pylori_BM013A__.RAST.CDS.221, Helicobacter_pylori_BM013A__.RAST.CDS.762, Helicobacter_pylori_BM013A__.RAST.CDS.1221, Helicobacter_pylori_BM013A__.RAST.CDS.1236, Helicobacter_pylori_BM013A__.RAST.CDS.794